One subsystem of AGORA2 Bacillus cereus VD196, a genome-scale metabolic model of Bacillus cereus VD196, version 2.01: 12 reactions and 15 genes.

1. acyl-carrier protein synthase, EC 2.7.8.7
   apoprotein + CoA => acyl carrier protein + H+ + adenosine 3,5-bismonophosphate(4-)  (cytosol)
   Genes: IKE_RS30935

2. ATP:Pantothenate 4-Phosphotransferase, EC 2.7.1.33
   ATP + pantetheine <=> ADP + H+ + Pantetheine 4-phosphate  (cytosol)
   Genes: 1053243.3.1892_8.peg or 1053243.3.6439_9.peg

3. Phosphopantetheine Adenylyltransferase (Ec 2.7.7.3)
   ATP + H+ + Pantetheine 4-phosphate => Dephospho-CoA + Diphosphate  (cytosol)
   Genes: 1053243.3.3272_16.peg or 1053243.3.5142_15.peg

4. Dephospho Coenzyme A Kinase, EC 2.7.1.24
   ATP + Dephospho-CoA => ADP + CoA + H+  (cytosol)
   Genes: 1053243.3.5498_12.peg

5. 2 dehydropantoate formaldehyde lyase 3 methyl 2 oxobutanoate forming
   2-Dehydropantoate <=> 3-methyl-2-oxobutanoate + formaldehyde  (cytosol)
   Genes: IKE_RS16480

6. 3-methyl-2-oxobutanoate hydroxymethyltransferase, EC 2.1.2.11
   3-methyl-2-oxobutanoate + H2O + 5,10-Methylenetetrahydrofolate => 2-Dehydropantoate + 5,6,7,8-Tetrahydrofolate  (cytosol)
   Genes: 1053243.3.523.peg

7. 2-dehydropantoate 2-reductase, EC 1.1.1.169
   2-Dehydropantoate + H+ + NADPH => NADP+ + (R)-Pantoate  (cytosol)
   Genes: 1053243.3.3047.peg or 1053243.3.807.peg

8. pantothenate synthase, EC 6.3.2.1
   beta-alanine + ATP + (R)-Pantoate => AMP + H+ + (R)-Pantothenate + Diphosphate  (cytosol)
   Genes: 1053243.3.524.peg

9. Pantothenate Kinase, EC 2.7.1.33
   ATP + (R)-Pantothenate => D-4-Phosphopantothenate + ADP + H+  (cytosol)
   Genes: 1053243.3.1892_8.peg or 1053243.3.6439_9.peg

10. Phosphopantothenate-Cysteine Ligase, EC 6.3.2.-, 6.3.2.5
   D-4-Phosphopantothenate + ATP + L-cysteine => N-((R)-4-Phosphopantothenoyl)-L-cysteine + AMP + H+ + Diphosphate  (cytosol)
   Genes: IKE_RS09495 or IKE_RS14760

11. Phosphopantothenoylcysteine Decarboxylase, EC 4.1.1.36
   N-((R)-4-Phosphopantothenoyl)-L-cysteine + H+ => CO2 + Pantetheine 4-phosphate  (cytosol)
   Genes: 1053243.3.2994.peg

12. (R)-4-Phosphopantothenate:L-Cysteine Ligase Ec:6.3.2.5
   D-4-Phosphopantothenate + CTP + L-cysteine => N-((R)-4-Phosphopantothenoyl)-L-cysteine + CMP + H+ + Diphosphate  (cytosol)
   Genes: 1053243.3.1918.peg or 1053243.3.2994.peg

Subsystem: CoA synthesis